# Triacylglycerol Degradation TG(22:0/20:0/22:0) (SMP0014001, PW014865)

Organism: Arabidopsis thaliana
Category: Metabolic

## Summary
In higher plants, the primary seed storage reserve is triacylglycerol rather than carbohydrates. Thus, triacylglycerol degradation is an important pathway from which plants obtain energy for growth. First, triacylglycerol lipase, an enzyme localized to the oil body (storage vacuole) membrane, catalyzes the conversion of a triglyceride into a 1,2-diglyceride. Second, the predicted enzyme diglyceride lipase (coloured orange in the image) is theorized to catalyze the conversion of a 1,2-diglyceride iinto a 2-acylglycerol. Third, a 2-acylglycerol is spontaneously converted into a 1-monoglyceride. Fourth, acylhydrolase catalyzes the conversion of a 1-monoglyceride into glycerol. Fifth, glycerol kinase catalyzes the conversion of glycerol into glycerol 3-phosphate. Sixth, glycerol-3-phosphate dehydrogenase (coloured dark green in the image), localized to the mitochondrial inner membrane, catalyzes the conversion of glycerol 3-phosphate into glycerone phosphate.

## Reactions
1. TG(22:0/20:0/22:0) + Water => DG(22:0/20:0/0:0) + Hydrogen Ion + Behenic acid; catalysed by triacylglycerol lipase (SDP1); EC 3.1.1.3
2. DG(22:0/20:0/0:0) + Water => MG(0:0/20:0/0:0) + Hydrogen Ion + Behenic acid; catalysed by diglyceride lipase (?); EC 3.1.1.34/3.1.1.79
3. MG(0:0/20:0/0:0) => MG(20:0/0:0/0:0); spontaneous
4. Water + MG(20:0/0:0/0:0) => Glycerol + Arachidic acid + Hydrogen Ion; catalysed by acylhydrolase (DSEL); EC 3.1.1.23
5. Glycerol + Adenosine triphosphate <=> Adenosine diphosphate + Hydrogen Ion + Glycerol 3-phosphate; catalysed by glycerol kinase (NHO1); EC 2.7.1.30
6. Transport: Glycerol 3-phosphate [Cytosol] => Glycerol 3-phosphate [Mitochondrial Inner Membrane]; transporter: glycerol 3-phosphate transporter (?)
7. Glycerol 3-phosphate + an electron-transfer quinone => Glycerone phosphate + electron-transfer quinol; catalysed by glycerol-3-phosphate dehydrogenase (SDP6); EC 1.1.5.3

## Linked pathways
diacylglycerol and triacylglycerol biosynthesis via TG(22:0/20:0/22:0)

## Proteins
glycerol kinase (NHO1, Q9M8L4); acylhydrolase (DSEL, O49523); glycerol 3-phosphate transporter (?, Z0Z000); glycerol-3-phosphate dehydrogenase (SDP6, Q9SS48); diglyceride lipase (?, Z0Z000); triacylglycerol lipase (SDP1, Q9LZA6)

## Metabolites
Adenosine diphosphate; Adenosine triphosphate; Arachidic acid; Behenic acid; DG(22:0/20:0/0:0); Glycerol; Glycerol 3-phosphate; Glycerone phosphate; Hydrogen Ion; MG(0:0/20:0/0:0); MG(20:0/0:0/0:0); TG(22:0/20:0/22:0); Water; an electron-transfer quinone; electron-transfer quinol

## References
PMID 22303259, PMID 21477884, PMID 14756771, PMID 12586344